PlantCoreMetabolism v2.0.0 (cropsinsilico/tissue-specific-FBA-models): tyrosinedegradationI
Organism: an organism or community that the file does not name
5 reactions.

- L-Tyrosine + 2-KETOGLUTARATE <-> 0.47 P-HYDROXY-PHENYLPYRUVATE + 0.53 H+ + L-Glutamate + 0.53 P-HYDROXY-PHENYLPYRUVATE in the cytoplasm. TYROSINE-AMINOTRANSFERASE-RXN:Tyrosine aminotransferase (EC 2.6.1.5), no gene assigned.
- 0.47 P-HYDROXY-PHENYLPYRUVATE + OXYGEN-MOLECULE + 0.53 P-HYDROXY-PHENYLPYRUVATE -> 0.08 HOMOGENTISATE + 0.39 H+ + 0.92 Homogentisate + CARBON-DIOXIDE in the cytoplasm. 4-HYDROXYPHENYLPYRUVATE-DIOXYGENASE-RXN:NIL (EC 1.13.11.27), no gene assigned.
- 0.08 HOMOGENTISATE + OXYGEN-MOLECULE + 0.92 Homogentisate -> 0.08 H+ + 4-MALEYL-ACETOACETATE in the cytoplasm. HOMOGENTISATE-12-DIOXYGENASE-RXN:Homogentisate 1,2-dioxygenase (EC 1.13.11.5), no gene assigned.
- 4-MALEYL-ACETOACETATE -> 4-FUMARYL-ACETOACETATE in the cytoplasm. MALEYLACETOACETATE-ISOMERASE-RXN:Maleylacetoacetate isomerase (EC 5.2.1.2), no gene assigned.
- H2O + 4-FUMARYL-ACETOACETATE -> H+ + ACETOACETATE + Fumarate in the cytoplasm. FUMARYLACETOACETASE-RXN:Fumarylacetoacetase (EC 3.7.1.2), no gene assigned.